formate assimilation into 5,10-methylenetetrahydrofolate in Nostoc punctiforme
Subsystem of Nostoc-punctiforme (paromita98/RECONSTRUCTION-OF-GENOME-SCALE-METABOLIC-MODEL), a genome-scale metabolic model of Nostoc punctiforme. It holds 3 reactions and 1 gene.

reaction | equation | compartment | EC | gene rule | PMID
Formate:tetrahydrofolate ligase (ADP-forming) | ATP + Formate + Tetrahydrofolate → Phosphate + ADP + 10-Formyltetrahydrofolate | cytosol | 6.3.4.3 | - | -
5,10-Methenyltetrahydrofolate 5-hydrolase(decyclizing) | H2O + 5-10-Methenyltetrahydrofolate ⇌ H+ + 10-Formyltetrahydrofolate | cytosol | 3.5.4.9 | NC_010628_1_4753474_4754331 | -
5,10-methylenetetrahydrofolate:NADP+ oxidoreductase | NADP + 5-10-Methylenetetrahydrofolate ⇌ NADPH + 5-10-Methenyltetrahydrofolate | cytosol | 1.5.1.5 | NC_010628_1_4753474_4754331 | -